A KEGG organism pathway
Organism: Burkholderia thailandensis MSMB121 (Prokaryotes > Bacteria > Betaproteobacteria > Burkholderia)
Genes are placed on KEGG's reference pathway by orthology. The organism may not use every step.

## Genes
BTI_1393: cyclophilin type peptidyl-prolyl cis-trans isomerase/CLD family protein [K03767; EC 5.2.1.8]

Name of this pathway: Viral life cycle - HIV-1 - Burkholderia thailandensis MSMB121
KEGG pathway btd03250
Class: Genetic Information Processing > Information processing in viruses
